Glyoxylate and dicarboxylate metabolism in Staphylococcus sciuri subsp sciuri Z8
Subsystem of AGORA2 Staphylococcus sciuri subsp sciuri Z8, a genome-scale metabolic model of Staphylococcus sciuri subsp sciuri Z8, version 2.01. It holds 14 reactions and 16 genes.

1. Formate Dehydrogenase, EC 1.2.1.2
   Formate + NAD+ => CO2 + NADH  (cytosol)
   Genes: g.244081.CDS.2293 or g.244081.CDS.2205 or g.244081.CDS.2371

2. glu-L[c]:ferredoxin oxidoreductase (transaminating), EC 1.4.7.1
   Oxidized ferredoxin + 2 L-glutamate <=> 2-Oxoglutarate + Reduced ferredoxin + L-glutamine  (cytosol)
   Genes: g.244081.CDS.2328

3. (R,R)-tartrate carboxy-lyase (D-glycerate-forming), EC 4.1.1.73
   H+ + L-tartrate <=> CO2 + D-glycerate  (cytosol)
   Genes: g.244081.CDS.1660 and g.244081.CDS.1660

4. tartronate semialdehyde reductase, NADP, EC 1.1.1.60
   2-Hydroxy-3-oxopropanoate + H+ + NADPH <=> D-glycerate + NADP+  (cytosol)
   Genes: (g.244081.CDS.2549 or g.244081.CDS.1025) or (g.244081.CDS.1025 or g.244081.CDS.2549)

5. tartrate dehydrogenase, EC 1.1.1.93
   NAD+ + L-tartrate <=> H+ + NADH + Oxaloglycolate  (cytosol)
   Genes: (g.244081.CDS.1660 and g.244081.CDS.1660) or g.244081.CDS.1660

6. meso-Tartaric acid:NAD+ oxidoreductase, EC 1.1.1.93
   NAD+ + meso-Tartrate <=> H+ + NADH + Oxaloglycolate  (cytosol)
   Genes: (g.244081.CDS.1660 and g.244081.CDS.1660) or g.244081.CDS.1660

7. tartronate semialdehyde reductase irreversible
   2-Hydroxy-3-oxopropanoate + H+ + NADH => D-glycerate + NAD+  (cytosol)
   Genes: (g.244081.CDS.2549 or g.244081.CDS.1025) or (g.244081.CDS.2549 or g.244081.CDS.1025)

8. Glyoxylate Oxidase
   glyoxylate + H2O + NAD+ => 2 H+ + NADH + oxalate(2-)  (cytosol)
   Genes: g.244081.CDS.229 or g.244081.CDS.482 or g.244081.CDS.1792 or g.244081.CDS.810 or g.244081.CDS.921

9. Glycolate dehydrogenase (NAD), EC 1.1.1.26
   glyoxylate + H+ + NADH => glycolate + NAD+  (cytosol)
   Genes: ((g.244081.CDS.669 or g.244081.CDS.981) and (g.244081.CDS.669 or g.244081.CDS.981)) or (g.244081.CDS.981 or g.244081.CDS.669)

10. Glycolate oxidase, EC 1.1.3.15
   glycolate + O2 => glyoxylate + Hydrogen peroxide  (cytosol)
   Genes: g.244081.CDS.2544 and unknown gene

11. Glycolate Dehydrogenase (NADP), EC 1.1.1.79
   glyoxylate + H+ + NADPH => glycolate + NADP+  (cytosol)
   Genes: (g.244081.CDS.981 or g.244081.CDS.669) and (g.244081.CDS.981 or g.244081.CDS.669)

12. Glycolate oxidase, EC 1.1.3.15
   glycolate + Ubiquinone-8 => glyoxylate + Ubiquinol-8  (cytosol)
   Genes: unknown gene and g.244081.CDS.2472 and g.244081.CDS.2544

13. Glycolate oxidase, EC 1.1.3.15
   glycolate + Menaquinone 8 => glyoxylate + Menaquinol 8  (cytosol)
   Genes: unknown gene and g.244081.CDS.2472 and g.244081.CDS.2544

14. Glycolate oxidase, EC 1.1.3.15
   2-Demethylmenaquinone 8 + glycolate => 2-Demethylmenaquinol 8 + glyoxylate  (cytosol)
   Genes: g.244081.CDS.2544 and unknown gene and g.244081.CDS.2472

Genes: g.244081.CDS.2293, g.244081.CDS.2205, g.244081.CDS.2371, g.244081.CDS.2328, g.244081.CDS.229, g.244081.CDS.482, g.244081.CDS.1792, g.244081.CDS.810, g.244081.CDS.921, g.244081.CDS.669, g.244081.CDS.981, g.244081.CDS.2544, g.244081.CDS.2472, g.244081.CDS.1660, g.244081.CDS.2549, g.244081.CDS.1025